# Cationic antimicrobial peptide (CAMP) resistance - Bacillus amyloliquefaciens DSM 7
KEGG pathway bao01503
Organism: Bacillus amyloliquefaciens DSM 7 (Prokaryotes > Bacteria > Bacilli > Bacillus)
Derived from the reference map by orthology, which does not show that the pathway is active here.
Class: Human Diseases > Drug resistance: antimicrobial

Interactions and regulation (reference wiring, genes placed by orthology):
- Key: -> activation, -| inhibition, => induced expression, =| repressed expression, --- binding, -+- dissociation, ..> indirect effect, -/- lost interaction, ... state change.
- dltD --- dltB
- dltC --- D-Alanine

Genes:
- cwlD (BAMF_0153): N-acetylmuramoyl-L-alanine amidase [K01448; EC 3.5.1.28]
- cwlC (BAMF_1810): N-acetylmuramoyl-L-alanine amidase [K01448; EC 3.5.1.28]
- yqiI (BAMF_2317): putative N-acetylmuramoyl-L-alanine amidase [K01448; EC 3.5.1.28]
- yrvJ (BAMF_2568): putative N-acetylmuramoyl-L-alanine amidase, family 3 [K01448; EC 3.5.1.28]
- lytC (BAMF_3403): N-acetylmuramoyl-L-alanine amidase (major autolysin) [K01448; EC 3.5.1.28]
- htrA (BAMF_1378): membrane bound serine protease Do, quality control protease (heat-shock protein) [K04771; EC 3.4.21.107]
- htrB (BAMF_3139): putative serine protease YvtA [K04771; EC 3.4.21.107]
- dltA (BAMF_3682): D-alanine:D-alanyl-carrier protein ligase [K03367; EC 6.1.1.13]
- dltB (BAMF_3683): putative D-alanine esterase for lipoteichoic acid and wall teichoic acid [K03739]
- dltC (BAMF_3684): D-alanyl carrier protein [K14188; EC 6.1.1.13]
- dltD (BAMF_3685): putative D-alanine esterase for lipoteichoic acid and wall teichoic acid synthesis [K03740]
- mprF (BAMF_0804): lysylphosphatidylglycerol synthase [K14205; EC 2.3.2.3]
